One subsystem of blankName (saracardoso/Metabolic_Models), a genome-scale metabolic model of Homo sapiens: 19 reactions and 15 genes.

reaction | equation | compartment | EC | gene rule | PMID
MAR04715 | ATP + pantetheine -> ADP + H+ + phosphopantetheine | mitochondria | 2.7.1.33, 2.7.1.34 | PANK3 or PANK2 or PANK1 or PANK4 | 13163064, 15105273, 15659606 Closed in the default model.
MAR04734 | ATP + H+ + phosphopantetheine -> dephospho-CoA + PPi | mitochondria | 2.7.7.3 | COASY | 11923312, 11994049, 13163064, 15893380 Closed in the default model.
MAR04058 | ATP + dephospho-CoA -> ADP + CoA + H+ | mitochondria | 2.7.1.24 | COASY | 11923312, 11994049, 13163064, 15893380 Closed in the default model.
MAR04731 | (R)-4-phosphopantothenoyl-cysteine + ADP + H+ -> ATP + N-pantothenoylcysteine | mitochondria | 2.7.1.33 | PANK3 or PANK2 or PANK1 or PANK4 | 10625688, 13630913, 15105273, 15659606, 16040613 Closed in the default model.
MAR04733 | (R)-4-phosphopantothenoyl-cysteine + H+ -> CO2 + phosphopantetheine | mitochondria | 4.1.1.36 | PPCDC | 11923312, 13630913, 15893380, 4459135, 6061681 Closed in the default model.
MAR07731 | CoA + H2O -> dephospho-CoA + Pi | lysosome | 3.1.3.2 | ACP2 | - Closed in the default model.
MAR03871 | ATP + dephospho-CoA -> ADP + CoA + H+ | cytosol | 2.7.1.24 | COASY | 11923312, 11994049, 13163064, 15893380
MAR04498 | [ACP] + H2O -> apo-[ACP] + H+ + phosphopantetheine | cytosol | 3.1.4.14 | - | 220505, 5671058 Closed in the default model.
MAR04500 | apo-[ACP] + CoA -> [ACP] + H+ + PAP | cytosol | 2.7.8.- | AASDHPPT | 12815048, 4561013 Closed in the default model.
MAR04727 | ATP + H+ + phosphopantetheine <-> dephospho-CoA + PPi | cytosol | 2.7.7.3 | COASY | 11923312, 11994049, 13163064, 15893380
MAR04732 | dephospho-CoA + H2O -> AMP + 2 H+ + phosphopantetheine | cytosol | 3.6.1.9 | ENPP3 or ENPP1 | 11579996, 11946484 Closed in the default model.
MAR08792 | H2O + phosphopantetheine -> pantetheine + Pi | cytosol | - | - | - Closed in the default model.
MAR04714 | ATP + pantetheine -> ADP + H+ + phosphopantetheine | cytosol | 2.7.1.33, 2.7.1.34 | PANK3 or PANK2 or PANK1 or PANK4 | 13163064, 15105273, 15659606 Closed in the default model.
MAR04717 | H2O + pantetheine -> cysteamine + pantothenate | cytosol | 3.5.1.92 | VNN1 or VNN2 | 13163064 Closed in the default model.
MAR04718 | ATP + pantothenate -> ADP + D-4-phosphopantothenate + H+ | cytosol | 2.7.1.33 | PANK3 or PANK2 or PANK1 or PANK4 | 10625688, 11923312, 13630913, 15105273, 15659606, 15893380, 16040613, 17242360, 2995137, 2999132, 4337331, 7084227
MAR04723 | CTP + cysteine + D-4-phosphopantothenate -> (R)-4-phosphopantothenoyl-cysteine + CMP + H+ + PPi | cytosol | 6.3.2.5 | PPCS | 11923312, 12906824, 15893380 Closed in the default model.
MAR04725 | (R)-4-phosphopantothenoyl-cysteine + H+ -> CO2 + phosphopantetheine | cytosol | 4.1.1.36 | PPCDC | 11923312, 13630913, 15893380, 4459135, 6061681
MAR04730 | (R)-4-phosphopantothenoyl-cysteine + ADP + H+ -> ATP + N-pantothenoylcysteine | cytosol | 2.7.1.33 | PANK3 or PANK2 or PANK1 or PANK4 | 10625688, 13630913, 15105273, 15659606, 16040613 Closed in the default model.
MAR04716 | H+ + N-pantothenoylcysteine -> CO2 + pantetheine | cytosol | 4.1.1.30 | GCDH or SYCE2 | 13163064 Closed in the default model.

Subsystem: Pantothenate and CoA biosynthesis